One subsystem of Model Exported from COBRA Toolbox (emilpaulitz/PCM), a genome-scale metabolic model of an organism or community that the file does not name: 15 reactions and 9 genes.

1. CDP-ME_kinase, EC 2.7.1.148
   Adenosine 5-triphosphate + 4-Cytidine_5-diphospho-2-C-methyl-D-erythritol + 0.487235 prot_G00559 -> Adenosine 5-diphosphate + H+, proton + 2-Phospho-4-cytidine_5-diphospho-2-C-methyl-D-erythritol  (chloroplast)
   Genes: ATZin9_2G27440
   Rhea 18437, 18438; KEGG R05634; MetaNetX MNXR153163

2. 1-deoxy-D-xylulose-5-phosphate_isomeroreductase (reversible), EC 1.1.1.267
   Nicotinamide adenine dinucleotide phosphate - reduced + H+, proton + 1-Deoxy-D-xylulose_5-phosphate + 2.72885 prot_G01435 -> Nicotinamide adenine dinucleotide phosphate + 2-C-Methyl-D-erythritol_4-phosphate  (chloroplast)
   Genes: ATZin9_5G60920
   Rhea 13717, 13718; KEGG R05688; MetaNetX MNXR153413

3. 1-deoxy-D-xylulose-5-phosphate_isomeroreductase, EC 1.1.1.267
   Nicotinamide adenine dinucleotide phosphate + 2-C-Methyl-D-erythritol_4-phosphate + 2.72885 prot_G01435 -> Nicotinamide adenine dinucleotide phosphate - reduced + H+, proton + 1-Deoxy-D-xylulose_5-phosphate  (chloroplast)
   Genes: ATZin9_5G60920
   Rhea 13717, 13718; KEGG R05688; MetaNetX MNXR153413

4. 1-deoxy-D-xylulose-5-phosphate_synthase, EC 2.2.1.7
   Pyruvate + H+, proton + Glyceraldehyde 3-phosphate + 31.5314 prot_G00700 -> 1-Deoxy-D-xylulose_5-phosphate + CO2, carbon dioxide  (chloroplast)
   Genes: ATZin9_3G30760
   Rhea 12605, 12606; KEGG R05636; MetaNetX MNXR153417

5. 1-deoxy-D-xylulose-5-phosphate_synthase, EC 2.2.1.7
   Pyruvate + H+, proton + Glyceraldehyde 3-phosphate + 33.4733 prot_G01194 -> 1-Deoxy-D-xylulose_5-phosphate + CO2, carbon dioxide  (chloroplast)
   Genes: ATZin9_4G23390
   Rhea 12605, 12606; KEGG R05636; MetaNetX MNXR153417

6. (E)-4-hydroxy-3-methylbut-2-enyl-diphosphate synthase, EC 1.17.7.1
   H+, proton + 2 Reduced ferredoxin + 2-C-Methyl-D-erythritol 2 4-cyclodiphosphate + 0.447453 prot_standard -> H2O, water + 2 Oxidized ferredoxin + [PR0101] 1-Hydroxy-2-methyl-2-butenyl_4-diphosphate  (chloroplast)
   KEGG R08689; MetaNetX MNXR196167

7. isopentenyl-diphosphate:ferredoxin oxidoreductase, EC 1.17.7.4
   2 H+, proton + 2 Reduced ferredoxin + [PR0101] 1-Hydroxy-2-methyl-2-butenyl_4-diphosphate + 3.32973 prot_G00986 -> H2O, water + [PR0101] Isopentenyl_diphosphate + 2 Oxidized ferredoxin  (chloroplast)
   Genes: ATZin9_4G41750
   KEGG R05884; MetaNetX MNXR109914

8. isopentenyl-diphosphate Delta3-Delta2-isomerase, EC 5.3.3.2
   [PR0101] Isopentenyl_diphosphate + 0.000255481 prot_G00764 -> Dimethylallyl_diphosphate  (chloroplast)
   Genes: ATZin9_3G11880
   Rhea 23284, 23285; KEGG R01123; MetaNetX MNXR100796

9. isopentenyl-diphosphate Delta3-Delta2-isomerase (reversible), EC 5.3.3.2
   Dimethylallyl_diphosphate + 0.000255481 prot_G00764 -> [PR0101] Isopentenyl_diphosphate  (chloroplast)
   Genes: ATZin9_3G11880
   Rhea 23284, 23285; KEGG R01123; MetaNetX MNXR100796

10. isopentenyl-diphosphate Delta3-Delta2-isomerase, EC 5.3.3.2
   [PR0101] Isopentenyl_diphosphate + 0.000259448 prot_G01444 -> Dimethylallyl_diphosphate  (chloroplast)
   Genes: ATZin9_5G24110
   Rhea 23284, 23285; KEGG R01123; MetaNetX MNXR100796

11. isopentenyl-diphosphate Delta3-Delta2-isomerase (reversible), EC 5.3.3.2
   Dimethylallyl_diphosphate + 0.000259448 prot_G01444 -> [PR0101] Isopentenyl_diphosphate  (chloroplast)
   Genes: ATZin9_5G24110
   Rhea 23284, 23285; KEGG R01123; MetaNetX MNXR100796

12. dimethylallyl diphosphate:ferredoxin oxidoreductase, EC 1.17.7.4
   2 H+, proton + 2 Reduced ferredoxin + [PR0101] 1-Hydroxy-2-methyl-2-butenyl_4-diphosphate + 3.32973 prot_G00986 -> H2O, water + 2 Oxidized ferredoxin + Dimethylallyl_diphosphate  (chloroplast)
   Genes: ATZin9_4G41750
   KEGG R08210; MetaNetX MNXR111778

13. 2-C-methyl-D-erythritol 4-phosphate cytidylyltransferase, EC 2.7.7.60
   H+, proton + 2-C-Methyl-D-erythritol_4-phosphate + Cytidine triphosphate + 0.310545 prot_G00470 -> Diphosphate, Pyrophosphate + 4-Cytidine_5-diphospho-2-C-methyl-D-erythritol  (chloroplast)
   Genes: ATZin9_2G12660
   Rhea 13429, 13430; KEGG R05633; MetaNetX MNXR153215

14. 2-C-methyl-D-erythritol_4-phosphate_cytidylyltransferase (reversible), EC 2.7.7.60
   Diphosphate, Pyrophosphate + 4-Cytidine_5-diphospho-2-C-methyl-D-erythritol + 0.310545 prot_G00470 -> H+, proton + 2-C-Methyl-D-erythritol_4-phosphate + Cytidine triphosphate  (chloroplast)
   Genes: ATZin9_2G12660
   Rhea 13429, 13430; KEGG R05633; MetaNetX MNXR153215

15. 2-Phospho-4-(cytidine 5'-diphospho)-2-C-methyl-D-erythritol CMP-lyase (cyclizing), EC 4.6.1.12
   2-Phospho-4-cytidine_5-diphospho-2-C-methyl-D-erythritol + 2.29444 prot_G00220 -> 2-C-Methyl-D-erythritol 2 4-cyclodiphosphate + Cytidine 5-monophosphate  (chloroplast)
   Genes: ATZin9_1G56420
   Rhea 23864, 23865; KEGG R05637; MetaNetX MNXR188381

Genes: ATZin9_2G27440, ATZin9_5G60920, ATZin9_3G30760, ATZin9_4G23390, ATZin9_2G12660, ATZin9_3G11880, ATZin9_5G24110, ATZin9_1G56420, ATZin9_4G41750

Subsystem: MetaCyc:methylerythritol phosphate pathway II